# Cardiolipin Biosynthesis CL(a-13:0/i-21:0/a-25:0/a-17:0) (SMP0048248, PW049154)

Organism: Homo sapiens
Category: Disease

## Reactions
1. NADH + Dihydroxyacetone phosphate + Hydrogen Ion => NAD + Glycerol 3-phosphate; catalyst: Glycerol-3-phosphate dehydrogenase [NAD(+)], cytoplasmic (GPD1)
2. Anteisotridecanoyl-CoA + Glycerol 3-phosphate => Coenzyme A + LPA(a-13:0/0:0); catalyst: Glycerol-3-phosphate acyltransferase 1, mitochondrial (GPAM)
3. Isoheneicosanoyl-CoA + LPA(a-13:0/0:0) => Coenzyme A + PA(a-13:0/i-21:0); catalyst: 1-acyl-sn-glycerol-3-phosphate acyltransferase epsilon (AGPAT5)
4. Cytidine triphosphate + PA(a-13:0/i-21:0) => CDP-DG(a-13:0/i-21:0) + Pyrophosphate; catalyst: Phosphatidate cytidylyltransferase 2 (CDS2); EC 2.7.7.41
5. CDP-DG(a-13:0/i-21:0) + Glycerol 3-phosphate => Cytidine monophosphate + PGP(a-13:0/i-21:0); catalyst: CDP-diacylglycerol--glycerol-3-phosphate 3-phosphatidyltransferase, mitochondrial (PGS1); EC 2.7.8.5
6. PGP(a-13:0/i-21:0) + Water => PG(a-13:0/i-21:0) + Phosphate; catalyst: Phosphatidylglycerophosphatase and protein-tyrosine phosphatase 1 (PTPMT1)
7. PG(a-13:0/i-21:0) + CDP-DG(a-25:0/a-17:0) => Cytidine monophosphate + CL(a-13:0/i-21:0/a-25:0/a-17:0); catalyst: Cardiolipin synthase (CRLS1)

## Linked pathways
Glycolysis via Dihydroxyacetone phosphate

## Proteins
Phosphatidate cytidylyltransferase 2 (CDS2, O95674); Cardiolipin synthase (CRLS1, Q9UJA2); CDP-diacylglycerol--glycerol-3-phosphate 3-phosphatidyltransferase, mitochondrial (PGS1, Q32NB8); Glycerol-3-phosphate acyltransferase 1, mitochondrial (GPAM, Q9HCL2); Glycerol-3-phosphate dehydrogenase [NAD(+)], cytoplasmic (GPD1, P21695); Phosphatidylglycerophosphatase and protein-tyrosine phosphatase 1 (PTPMT1, Q8WUK0); 1-acyl-sn-glycerol-3-phosphate acyltransferase epsilon (AGPAT5, Q9NUQ2)

## Metabolites
Anteisotridecanoyl-CoA; CDP-DG(a-13:0/i-21:0); CDP-DG(a-25:0/a-17:0); CL(a-13:0/i-21:0/a-25:0/a-17:0); Coenzyme A; Cytidine monophosphate; Cytidine triphosphate; Dihydroxyacetone phosphate; Glycerol 3-phosphate; Hydrogen Ion; Isoheneicosanoyl-CoA; LPA(a-13:0/0:0); NAD; NADH; PA(a-13:0/i-21:0); PG(a-13:0/i-21:0); PGP(a-13:0/i-21:0); Phosphate; Pyrophosphate; Water

## Description
Cardiolipin (CL) is an important component of the inner mitochondrial membrane where it constitutes about 20% of the total lipid composition. It is essential for the optimal function of numerous enzymes that are involved in mitochondrial energy metabolism. (Wikipedia) Cardiolipin biosynthesis occurs mainly in the mitochondria, but there also exists an alternative synthesis route for CDP-diacylglycerol that takes place in the endoplasmic reticulum. This second route may supplement this pathway. All membrane-localized enzymes are coloured dark green in the image. First, dihydroxyacetone phosphate (or glycerone phosphate) from glycolysis is used by the cytosolic enzyme glycerol-3-phosphate dehydrogenase [NAD(+)] to synthesize sn-glycerol 3-phosphate. Second, the mitochondrial outer membrane enzyme glycerol-3-phosphate acyltransferase esterifies an acyl-group to the sn-1 position of sn-glycerol 3-phosphate to form 1-acyl-sn-glycerol 3-phosphate (lysophosphatidic acid or LPA). Third, the enzyme 1-acyl-sn-glycerol-3-phosphate acyltransferase converts LPA into phosphatidic acid (PA or 1,2-diacyl-sn-glycerol 3-phosphate) by esterifying an acyl-group to the sn-2 position of the glycerol backbone. PA is then transferred to the inner mitochondrial membrane to continue cardiolipin synthesis. Fourth, magnesium-dependent phosphatidate cytidylyltransferase catalyzes the conversion of PA into CDP-diacylglycerol. Fifth, CDP-diacylglycerol--glycerol-3-phosphate 3-phosphatidyltransferase synthesizes phosphatidylglycerophosphate (PGP). Sixth, phosphatidylglycerophosphatase and protein-tyrosine phosphatase dephosphorylates PGP to form phosphatidylglycerol (PG). Last, cardiolipin synthase catalyzes the synthesis of cardiolipin by transferring a phosphatidyl group from a second CDP-diacylglycerol to PG. It requires a divalent metal cation cofactor. Newly synthesized cardiolipins undergo remodeling, a process carried out by the enzyme tafazzin. A mutated tafazzin gene disrupts this post-synthetic remodeling and causes Barth syndrome (BTHS), an X-linked human disease (PMID: 16973164). BTHS patients seem to lack acyl specificity and consequently, many potential cardiolipin species can exist (PMID: 16226238).

## References
PMID 16678169, PMID 21173190, PMID 22409430, PMID 18238778, PMID 16460752, PMID 24549054, PMID 7772607, PMID 14702039, PMID 17974005